One subsystem of Results_151006_Anaerobic_0.25_iMM904_NADcorrected_1127_FTHFLm (tlawrence3/Tasmanian-Devil), a genome-scale metabolic model of Saccharomyces cerevisiae S288C: 3 reactions and 4 genes.
The model file names no subsystems; reactions are grouped by the subsystem or pathway that their identifiers have in BiGG, VMH, KEGG or MetaCyc, so a group may be only a fragment of its pathway.

reaction | equation | compartment | EC | gene rule | PMID
Phospholipase B  phosphatidylinositol   yeast specific  extracellular | H2O + 0.005 phosphatidyl 1D myo inositol yeast specific => 0.02 Decanoate n C100 + 0.06 Dodecanoate n C120 + 0.5 sn Glycero 3 phospho 1 inositol + H + 0.27 Hexadecanoate n C160 + 0.17 Hexadecenoate n C161 + 0.05 octadecanoate n C180 + 0.24 octadecenoate n C181 + 0.09 octadecadienoate n C182 + 0.1 tetradecanoate n C140 | extracellular space | - | PLB1 or PLB2 or PLB3 | -
Phospholipase B  phosphatidylcholine   yeast specific | H2O + 0.005 Phosphatidylcholine yeast specific => 0.02 Decanoate n C100 + 0.06 Dodecanoate n C120 + 0.5 sn Glycero 3 phosphocholine + H + 0.27 Hexadecanoate n C160 + 0.17 Hexadecenoate n C161 + 0.05 octadecanoate n C180 + 0.24 octadecenoate n C181 + 0.09 octadecadienoate n C182 + 0.1 tetradecanoate n C140 | cytosol | - | NTE1 | -
Phospholipase B  phosphatidylcholine   yeast specific  extracellular | H2O + 0.005 Phosphatidylcholine yeast specific => 0.02 Decanoate n C100 + 0.06 Dodecanoate n C120 + 0.5 sn Glycero 3 phosphocholine + H + 0.27 Hexadecanoate n C160 + 0.17 Hexadecenoate n C161 + 0.05 octadecanoate n C180 + 0.24 octadecenoate n C181 + 0.09 octadecadienoate n C182 + 0.1 tetradecanoate n C140 | extracellular space | - | PLB2 or PLB1 | -

Genes: PLB1, PLB2, PLB3, NTE1

Subsystem: Phospholipid Metabolism